Organism: Homo sapiens
Category: Metabolite Pathway / Metabolic

Description
A triglyceride (TG, triacylglycerol, TAG, or triacylglyceride) is an ester derived from glycerol and three fatty acids. Triglycerides are the main constituents of body fat in humans and other animals, as well as vegetable fat. They are also present in the blood to enable the bidirectional transference of adipose fat and blood glucose from the liver, and are a major component of human skin oils. (Wikipedia) De novo biosynthesis of triglycerides is also known as the phosphatidic acid pathway, and it is mainly associated with the liver and adipose tissue. All membrane-localized enzymes are coloured dark green in the image. First, dihydroxyacetone phosphate (or glycerone phosphate) from glycolysis is used by the cytosolic enzyme glycerol-3-phosphate dehydrogenase [NAD(+)] to synthesize sn-glycerol 3-phosphate. Second, the mitochondrial outer membrane enzyme glycerol-3-phosphate acyltransferase esterifies an acyl-group to the sn-1 position of sn-glycerol 3-phosphate to form 1-acyl-sn-glycerol 3-phosphate (lysophosphatidic acid or LPA). The next three steps are localized to the endoplasmic reticulum membrane. The enzyme 1-acyl-sn-glycerol-3-phosphate acyltransferase converts LPA into phosphatidic acid (1,2-diacyl-sn-glycerol 3-phosphate) by esterifying an acyl-group to the sn-2 position of the glycerol backbone. Next, magnesium-dependent phosphatidate phosphatase catalyzes the conversion of phosphatidic acid into diacylglycerol. Last, the enzyme diacylglycerol O-acyltransferase synthesizes triacylglycerol from diacylglycerol and a fatty acyl-CoA.

Reactions
1. NADH + Dihydroxyacetone phosphate + Hydrogen Ion => NAD + Glycerol 3-phosphate; enzyme: Glycerol-3-phosphate dehydrogenase [NAD(+)], cytoplasmic (GPD1)
2. Glycerol 3-phosphate + cis-Vaccenoyl-CoA => Coenzyme A + LPA(18:1(11Z)/0:0); enzyme: Glycerol-3-phosphate acyltransferase 1, mitochondrial (GPAM)
3. Tetradecanoyl-CoA + LPA(18:1(11Z)/0:0) => Coenzyme A + PA(18:1(11Z)/14:0); enzyme: 1-acyl-sn-glycerol-3-phosphate acyltransferase alpha (AGPAT1)
4. Water + PA(18:1(11Z)/14:0) => DG(18:1(11Z)/14:0/0:0) + Phosphate; enzyme: Phosphatidate phosphatase LPIN1 (LPIN1)
5. DG(18:1(11Z)/14:0/0:0) + cis-Vaccenoyl-CoA => Coenzyme A + TG(18:1(11Z)/14:0/18:1(11Z))[iso3]; enzyme: Diacylglycerol O-acyltransferase 1 (DGAT1)

Linked pathways
Glycolysis via Dihydroxyacetone phosphate

Proteins
Glycerol-3-phosphate acyltransferase 1, mitochondrial (GPAM, Q9HCL2); Glycerol-3-phosphate dehydrogenase [NAD(+)], cytoplasmic (GPD1, P21695); 1-acyl-sn-glycerol-3-phosphate acyltransferase alpha (AGPAT1, Q99943); Diacylglycerol O-acyltransferase 1 (DGAT1, O75907); Phosphatidate phosphatase LPIN1 (LPIN1, Q14693)

Metabolites
Coenzyme A; DG(18:1(11Z)/14:0/0:0); Dihydroxyacetone phosphate; Glycerol 3-phosphate; Hydrogen Ion; LPA(18:1(11Z)/0:0); NAD; NADH; PA(18:1(11Z)/14:0); Phosphate; TG(18:1(11Z)/14:0/18:1(11Z))[iso3]; Tetradecanoyl-CoA; Water; cis-Vaccenoyl-CoA

References
PMID 18238778, PMID 21873652, PMID 16214399, PMID 8944226, PMID 24549054, PMID 7772607, PMID 14702039, PMID 17974005

Pathway: De Novo Triacylglycerol Biosynthesis TG(18:1(11Z)/14:0/18:1(11Z)) (SMP0016047, PW016922)